# Fatty acid metabolism - Haloplanus rubicundus CBA1112
KEGG pathway haq01212
Organism: Haloplanus rubicundus CBA1112 (Prokaryotes > Archaea > Methanobacteriota > Haloplanus)
The steps and any description are KEGG's general ones. This genome's genes are matched to them by orthology.
Class: Pathway map

Reactions
Acetoacetyl-[acp] => (3R)-3-Hydroxybutanoyl-[acyl-carrier protein]. (3R)-3-Hydroxybutanoyl-[acyl-carrier protein] + NADP+ <=> Acetoacetyl-[acp] + NADPH + H+ (R04533, EC 1.1.1.100). Catalysed by 3-oxoacyl-[acyl-carrier protein] reductase: DU484_00970, DU484_11015, fabG (DU484_15510), DU484_17300, DU484_18045.
3-Oxohexanoyl-[acp] => (3R)-3-Hydroxyhexanoyl-[acyl-carrier protein]. (3R)-3-Hydroxyhexanoyl-[acyl-carrier protein] + NADP+ <=> 3-Oxohexanoyl-[acp] + NADPH + H+ (R04953, EC 1.1.1.100). Catalysed by 3-oxoacyl-[acyl-carrier protein] reductase: DU484_00970, DU484_11015, fabG, DU484_17300, DU484_18045.
3-Oxooctanoyl-[acp] => (3R)-3-Hydroxyoctanoyl-[acyl-carrier protein]. (3R)-3-Hydroxyoctanoyl-[acyl-carrier protein] + NADP+ <=> 3-Oxooctanoyl-[acp] + NADPH + H+ (R04536, EC 1.1.1.100). Catalysed by 3-oxoacyl-[acyl-carrier protein] reductase: DU484_00970, DU484_11015, fabG, DU484_17300, DU484_18045.
3-Oxodecanoyl-[acp] => (3R)-3-Hydroxydecanoyl-[acyl-carrier protein]. (3R)-3-Hydroxydecanoyl-[acyl-carrier protein] + NADP+ <=> 3-Oxodecanoyl-[acp] + NADPH (R04534, EC 1.1.1.100). Catalysed by 3-oxoacyl-[acyl-carrier protein] reductase: DU484_00970, DU484_11015, fabG, DU484_17300, DU484_18045.
3-Oxododecanoyl-[acp] => (3R)-3-Hydroxydodecanoyl-[acyl-carrier protein]. (3R)-3-Hydroxydodecanoyl-[acyl-carrier protein] + NADP+ <=> 3-Oxododecanoyl-[acp] + NADPH + H+ (R04964, EC 1.1.1.100). Catalysed by 3-oxoacyl-[acyl-carrier protein] reductase: DU484_00970, DU484_11015, fabG, DU484_17300, DU484_18045.
3-Oxotetradecanoyl-[acp] => (3R)-3-Hydroxytetradecanoyl-[acyl-carrier protein]. (3R)-3-Hydroxytetradecanoyl-[acyl-carrier protein] + NADP+ <=> 3-Oxotetradecanoyl-[acp] + NADPH + H+ (R04566, EC 1.1.1.100). Catalysed by 3-oxoacyl-[acyl-carrier protein] reductase: DU484_00970, DU484_11015, fabG, DU484_17300, DU484_18045.
3-Oxohexadecanoyl-[acp] => (3R)-3-Hydroxypalmitoyl-[acyl-carrier protein]. (3R)-3-Hydroxypalmitoyl-[acyl-carrier protein] + NADP+ <=> 3-Oxohexadecanoyl-[acp] + NADPH + H+ (R04543, EC 1.1.1.100). Catalysed by 3-oxoacyl-[acyl-carrier protein] reductase: DU484_00970, DU484_11015, fabG, DU484_17300, DU484_18045.
Palmitoyl-CoA => trans-Hexadec-2-enoyl-CoA. Palmitoyl-CoA + FAD <=> trans-Hexadec-2-enoyl-CoA + FADH2 (R01279, EC 1.3.8.7). Catalysed by acyl-CoA dehydrogenase: DU484_06710.
Tetradecanoyl-CoA => trans-Tetradec-2-enoyl-CoA. Tetradecanoyl-CoA + FAD <=> trans-Tetradec-2-enoyl-CoA + FADH2 (R03990, EC 1.3.8.7). Catalysed by acyl-CoA dehydrogenase: DU484_06710.
Lauroyl-CoA => 2-trans-Dodecenoyl-CoA. Lauroyl-CoA + FAD <=> 2-trans-Dodecenoyl-CoA + FADH2 (R03857, EC 1.3.8.7). Catalysed by acyl-CoA dehydrogenase: DU484_06710.
Decanoyl-CoA => trans-Dec-2-enoyl-CoA. Decanoyl-CoA + FAD <=> trans-Dec-2-enoyl-CoA + FADH2 (R04754, EC 1.3.8.7). Catalysed by acyl-CoA dehydrogenase: DU484_06710.
Octanoyl-CoA => trans-Oct-2-enoyl-CoA. Octanoyl-CoA + FAD <=> trans-Oct-2-enoyl-CoA + FADH2 (R03777, EC 1.3.8.7). Catalysed by acyl-CoA dehydrogenase: DU484_06710.
Hexanoyl-CoA => trans-Hex-2-enoyl-CoA. Hexanoyl-CoA + FAD <=> trans-Hex-2-enoyl-CoA + FADH2 (R04751, EC 1.3.8.7). Catalysed by acyl-CoA dehydrogenase: DU484_06710.
3-Oxohexanoyl-CoA <=> Butanoyl-CoA + Acetyl-CoA. Acetyl-CoA + Butanoyl-CoA <=> CoA + 3-Oxohexanoyl-CoA (R01177, EC 2.3.1.9). Catalysed by acetyl-CoA C-acetyltransferase: DU484_07840, DU484_09165, DU484_10170, DU484_18415.
Butanoyl-CoA <=> Crotonoyl-CoA. Butanoyl-CoA + FAD <=> FADH2 + Crotonoyl-CoA (R01175, EC 1.3.8.7). Catalysed by acyl-CoA dehydrogenase: DU484_06710.
Acetoacetyl-CoA <=> Acetyl-CoA. 2 Acetyl-CoA <=> CoA + Acetoacetyl-CoA (R00238, EC 2.3.1.9). Catalysed by acetyl-CoA C-acetyltransferase: DU484_07840, DU484_09165, DU484_10170, DU484_18415.
Acetyl-CoA => Malonyl-CoA. ATP + Acetyl-CoA + HCO3- <=> ADP + Orthophosphate + Malonyl-CoA (R00742, EC 6.4.1.2). Catalysed by acetyl-CoA/propionyl-CoA/long-chain acyl-CoA carboxylase, biotin carboxylase, biotin carboxyl carrier protein: DU484_10865.
3-Oxostearoyl-[acp] => (3R)-3-Hydroxyoctadecanoyl-[acyl-carrier protein]. 3-Oxostearoyl-[acp] + NADPH + H+ <=> (3R)-3-Hydroxyoctadecanoyl-[acyl-carrier protein] + NADP+ (R07763, EC 1.1.1.100). Catalysed by 3-oxoacyl-[acyl-carrier protein] reductase: DU484_00970, DU484_11015, fabG, DU484_17300, DU484_18045.
